1080_or_mb1_mdr_rdr_dp_mb2_lib_bz_fix (JorgeAEP/JorgeEspejel_MasterThesis): Citric Acid Cycle
Organism: an organism or community that the file does not name
12 reactions and 14 genes.
The model file names no subsystems; reactions are grouped by the subsystem or pathway that their identifiers have in BiGG, VMH, KEGG or MetaCyc, so a group may be only a fragment of its pathway.

- CoA + S Succinyldihydrolipoamide => Dihydrolipoamide + Succinyl-CoA in the cytosol. Oxoglutarate dehydrogenase (dihydrolipoamide S-succinyltransferase) (EC 2.3.1.61), encoded by NOCFIE_03344. MetaNetX MNXR95656.
- ATP + CoA + Succinate <=> ADP + Phosphate + Succinyl-CoA in the cytosol. Succinyl-CoA synthetase (ADP-forming) (EC 6.2.1.5), encoded by NOCFIE_03341 or NOCFIE_03342 or (NOCFIE_03341 and NOCFIE_03342). Rhea 17661, 17662; KEGG R00405; MetaNetX MNXR104635.
- 2-Demethylmenaquinol 8 + Fumarate => 2-Demethylmenaquinone 8 + Succinate in the cytosol. Fumarate reductase (EC 1.3.99.1), no gene assigned. MetaNetX MNXR99639.
- Fumarate + H2O <=> L-Malate in the cytosol. Fumarase (EC 4.2.1.2), encoded by NOCFIE_02436. Rhea 12460, 12461; KEGG R01082; MetaNetX MNXR99705.
- L-Malate + NAD+ <=> H+ + NADH + Oxaloacetate in the cytosol. Malate dehydrogenase (EC 1.1.1.299, 1.1.1.37), encoded by NOCFIE_03340. Rhea 21432, 21433; KEGG R00342; MetaNetX MNXR101439.
- Acetyl-CoA + H2O + Oxaloacetate => Citrate + CoA + H+ in the cytosol. Citrate synthase (EC 2.3.3.1, 2.3.3.16, 2.3.3.3), encoded by NOCFIE_01075 or NOCFIE_01076 or NOCFIE_02973 or NOCFIE_04305. Rhea 16845, 16846; KEGG R00351; MetaNetX MNXR96920.
- Citrate <=> Isocitrate in the cytosol. Aconitate hydratase (EC 4.2.1.3), encoded by NOCFIE_02001 or NOCFIE_03025. Rhea 10336, 10337; KEGG R01324; MetaNetX MNXR95384.
- Cis-Aconitate + H2O <=> Isocitrate in the cytosol. Aconitase (half-reaction B, Isocitrate hydro-lyase) (EC 4.2.1.3), encoded by NOCFIE_02001 or NOCFIE_03025. Rhea 22144, 22145; KEGG R01900; MetaNetX MNXR95387.
- Isocitrate + NADP+ <=> 2-Oxoglutarate + CO2 + NADPH in the cytosol. Isocitrate dehydrogenase (NADP) (EC 1.1.1.42), encoded by NOCFIE_03978. Rhea 19629, 19630; KEGG R00267; MetaNetX MNXR100781.
- 2-Oxoglutarate + CoA + NAD+ => CO2 + NADH + Succinyl-CoA in the cytosol. 2-Oxogluterate dehydrogenase (EC 1.2.1.52, 1.2.4.2, 1.8.1.4, 2.3.1.61), encoded by NOCFIE_03343 and NOCFIE_03344. Rhea 27786, 27787; KEGG R08549; MetaNetX MNXR95655.
- Citrate <=> Cis-Aconitate + H2O in the cytosol. Aconitase (half-reaction A, Citrate hydro-lyase) (EC 4.2.1.3), encoded by NOCFIE_02001 or NOCFIE_03025. Rhea 10228, 10229; KEGG R01325; MetaNetX MNXR95386.
- Citrate => Acetate + Oxaloacetate in the cytosol. Citrate lyase (EC 4.1.3.6), encoded by NOCFIE_01556. Rhea 10760, 10761; KEGG R00362; MetaNetX MNXR96731.